Bile acid metabolism in Marvinbryantia formatexigens
Subsystem of Marvinbryantia_formatexigens_I_52_DSM_14469 (opencobra/cobratoolbox), a genome-scale metabolic model of Marvinbryantia formatexigens. It holds 4 reactions and 1 gene.

1. Glycochenodeoxycholate hydrolysis by bile salt hydrolase (EC 3.5.1.24)
   H2O + glycochenodeoxycholate => H+ + chenodeoxycholate + Glycine  (extracellular space)
   Genes: 478749.5.peg.2764

2. Glycocholate hydrolysis by bile salt hydrolase (EC 3.5.1.24)
   H2O + glycocholate => H+ + Cholate + Glycine  (extracellular space)
   Genes: 478749.5.peg.2764

3. Taurochenodeoxycholate hydrolysis by bile salt hydrolase (EC 3.5.1.24, EC 3.5.1.74)
   H2O + taurochenodeoxycholate => H+ + chenodeoxycholate + Taurine  (extracellular space)
   Genes: 478749.5.peg.2764

4. Taurocholate hydrolysis by bile salt hydrolase (EC 3.5.1.24)
   H2O + taurocholate => H+ + Cholate + Taurine  (extracellular space)
   Genes: 478749.5.peg.2764